A KEGG organism pathway
Organism: Kiritimatiella glycovorans (Prokaryotes > Bacteria > Kiritimatiellota > Kiritimatiella)
Derived from the reference map by orthology, which does not show that the pathway is active here.

[Reaction sequence 1]
1) Pyruvate => (S)-2-Acetolactate. (S)-2-Acetolactate + CO2 <=> 2 Pyruvate (R00226, EC 2.2.1.6). Catalysed by acetolactate synthase I/II/III large subunit: ilvB (L21SP4_01161); acetolactate synthase I/III small subunit: ilvH (L21SP4_01160).
2) (S)-2-Acetolactate <=> 3-Hydroxy-3-methyl-2-oxobutanoic acid (R05071, EC 1.1.1.86). Catalysed by ketol-acid reductoisomerase: ilvC (L21SP4_01653).
3) 3-Hydroxy-3-methyl-2-oxobutanoic acid => (R)-2,3-Dihydroxy-3-methylbutanoate. (R)-2,3-Dihydroxy-3-methylbutanoate + NADP+ <=> 3-Hydroxy-3-methyl-2-oxobutanoic acid + NADPH + H+ (R04440, EC 1.1.1.86). Catalysed by ketol-acid reductoisomerase: ilvC.
  Alternative to steps 2-3: (S)-2-Acetolactate => (R)-2,3-Dihydroxy-3-methylbutanoate. (R)-2,3-Dihydroxy-3-methylbutanoate + NADP+ <=> (S)-2-Acetolactate + NADPH + H+ (R04439, EC 1.1.1.86). Catalysed by ketol-acid reductoisomerase: ilvC.
4) (R)-2,3-Dihydroxy-3-methylbutanoate => 3-Methyl-2-oxobutanoic acid. (R)-2,3-Dihydroxy-3-methylbutanoate <=> 3-Methyl-2-oxobutanoic acid + H2O (R04441, EC 4.2.1.9). Catalysed by dihydroxy-acid dehydratase: ilvD (L21SP4_00018).
5) 3-Methyl-2-oxobutanoic acid <=> L-Valine. L-Valine + 2-Oxoglutarate <=> 3-Methyl-2-oxobutanoic acid + L-Glutamate (R01214, EC 2.6.1.42). Catalysed by branched-chain amino acid aminotransferase: ilvE_2 (L21SP4_02111).
6) New starting compound: 2-Oxobutanoate => (S)-2-Aceto-2-hydroxybutanoate. Pyruvate + 2-Oxobutanoate <=> (S)-2-Aceto-2-hydroxybutanoate + CO2 (R08648, EC 2.2.1.6). Catalysed by acetolactate synthase I/II/III large subunit: ilvB; acetolactate synthase I/III small subunit: ilvH.
7) (S)-2-Aceto-2-hydroxybutanoate <=> (R)-3-Hydroxy-3-methyl-2-oxopentanoate (R05069, EC 1.1.1.86). Catalysed by ketol-acid reductoisomerase: ilvC.
8) (R)-3-Hydroxy-3-methyl-2-oxopentanoate => (R)-2,3-Dihydroxy-3-methylpentanoate. (R)-2,3-Dihydroxy-3-methylpentanoate + NADP+ <=> (R)-3-Hydroxy-3-methyl-2-oxopentanoate + NADPH + H+ (R05068, EC 1.1.1.86). Catalysed by ketol-acid reductoisomerase: ilvC.
9) (R)-2,3-Dihydroxy-3-methylpentanoate => (S)-3-Methyl-2-oxopentanoic acid. (R)-2,3-Dihydroxy-3-methylpentanoate <=> (S)-3-Methyl-2-oxopentanoic acid + H2O (R05070, EC 4.2.1.9). Catalysed by dihydroxy-acid dehydratase: ilvD.
10) (S)-3-Methyl-2-oxopentanoic acid <=> L-Isoleucine. L-Isoleucine + 2-Oxoglutarate <=> (S)-3-Methyl-2-oxopentanoic acid + L-Glutamate (R02199, EC 2.6.1.42). Catalysed by branched-chain amino acid aminotransferase: ilvE_2.

[Reaction sequence 2]
1) Oxaloacetate + Acetyl-CoA => Citrate. Citrate + CoA <=> Acetyl-CoA + H2O + Oxaloacetate (R00351, EC 2.3.3.1). Catalysed by citrate synthase: gltA2 (L21SP4_00845).
2) Citrate => Isocitrate. Citrate <=> cis-Aconitate + H2O (R01325, EC 4.2.1.3). Catalysed by aconitate hydratase: citB (L21SP4_00761). Then: Isocitrate <=> cis-Aconitate + H2O (R01900, EC 4.2.1.3). Catalysed by aconitate hydratase: citB. Alternatively: Citrate <=> Isocitrate (R01324, EC 4.2.1.3). Catalysed by aconitate hydratase: citB.
3) Isocitrate => 2-Oxoglutarate. Isocitrate + NADP+ <=> Oxalosuccinate + NADPH + H+ (R01899, EC 1.1.1.42). Catalysed by isocitrate dehydrogenase: icd (L21SP4_00989). Then: Oxalosuccinate <=> 2-Oxoglutarate + CO2 (R00268, EC 1.1.1.42). Catalysed by isocitrate dehydrogenase: icd. Alternatively: Isocitrate + NADP+ <=> 2-Oxoglutarate + CO2 + NADPH + H+ (R00267, EC 1.1.1.42). Catalysed by isocitrate dehydrogenase: icd.

[Reaction sequence 3]
1) L-Glutamate => N-Acetyl-L-glutamate. Acetyl-CoA + L-Glutamate <=> CoA + N-Acetyl-L-glutamate (R00259, EC 2.3.1.1). Catalysed by glutamate N-acetyltransferase / amino-acid N-acetyltransferase: argJ (L21SP4_00437); bifunctional N-acetylglutamate synthase/kinase: L21SP4_01774.
2) N-Acetyl-L-glutamate => N-Acetyl-L-glutamate 5-phosphate. ATP + N-Acetyl-L-glutamate <=> ADP + N-Acetyl-L-glutamate 5-phosphate (R02649, EC 2.7.2.8). Catalysed by acetylglutamate kinase: argB (L21SP4_00438); bifunctional N-acetylglutamate synthase/kinase: L21SP4_01774.
3) N-Acetyl-L-glutamate 5-phosphate => N-Acetyl-L-glutamate 5-semialdehyde. N-Acetyl-L-glutamate 5-semialdehyde + Orthophosphate + NADP+ <=> N-Acetyl-L-glutamate 5-phosphate + NADPH + H+ (R03443, EC 1.2.1.38). Catalysed by N-acetyl-gamma-glutamyl-phosphate reductase: argC (L21SP4_00029).
4) N-Acetyl-L-glutamate 5-semialdehyde => N-Acetylornithine. N-Acetylornithine + 2-Oxoglutarate <=> N-Acetyl-L-glutamate 5-semialdehyde + L-Glutamate (R02283, EC 2.6.1.11). Catalysed by acetylornithine/N-succinyldiaminopimelate aminotransferase: argD (L21SP4_00439).
5) N-Acetylornithine => L-Ornithine. N-Acetylornithine + H2O <=> Acetate + L-Ornithine (R00669, EC 3.5.1.16). Catalysed by acetylornithine deacetylase: argE (L21SP4_01654). Alternatively: N-Acetylornithine + L-Glutamate <=> L-Ornithine + N-Acetyl-L-glutamate (R02282, EC 2.3.1.35). Catalysed by glutamate N-acetyltransferase / amino-acid N-acetyltransferase: argJ.

[Reaction sequence 4]
1) 3-Methyl-2-oxobutanoic acid + Acetyl-CoA => alpha-Isopropylmalate. alpha-Isopropylmalate + CoA <=> Acetyl-CoA + 3-Methyl-2-oxobutanoic acid + H2O (R01213, EC 2.3.3.13). Catalysed by 2-isopropylmalate synthase: leuA_1 (L21SP4_00508), leuA_2 (L21SP4_01845).
2) alpha-Isopropylmalate => (2R,3S)-3-Isopropylmalate. alpha-Isopropylmalate <=> 2-Isopropylmaleate + H2O (R03968, EC 4.2.1.33). Catalysed by 3-isopropylmalate/(R)-2-methylmalate dehydratase large subunit: leuC (L21SP4_01464); 3-isopropylmalate/(R)-2-methylmalate dehydratase small subunit: leuD1 (L21SP4_01463). Then: (2R,3S)-3-Isopropylmalate <=> 2-Isopropylmaleate + H2O (R04001, EC 4.2.1.33). Catalysed by 3-isopropylmalate/(R)-2-methylmalate dehydratase large subunit: leuC; 3-isopropylmalate/(R)-2-methylmalate dehydratase small subunit: leuD1.
3) (2R,3S)-3-Isopropylmalate => 4-Methyl-2-oxopentanoate. (2R,3S)-3-Isopropylmalate + NAD+ <=> (2S)-2-Isopropyl-3-oxosuccinate + NADH + H+ (R04426, EC 1.1.1.85). Catalysed by 3-isopropylmalate dehydrogenase: leuB (L21SP4_01775). Then: 4-Methyl-2-oxopentanoate + CO2 <=> (2S)-2-Isopropyl-3-oxosuccinate (R01652). Non-enzymatic.

[Reaction sequence 5]
1) Pyruvate + Thiamin diphosphate => 2-(alpha-Hydroxyethyl)thiamine diphosphate. Pyruvate + Thiamin diphosphate <=> 2-(alpha-Hydroxyethyl)thiamine diphosphate + CO2 (R00014, EC 1.2.4.1, 2.2.1.6). Catalysed by pyruvate dehydrogenase E1 component: aceE (L21SP4_02203); acetolactate synthase I/II/III large subunit: ilvB; acetolactate synthase I/III small subunit: ilvH.
2) 2-(alpha-Hydroxyethyl)thiamine diphosphate + Enzyme N6-(lipoyl)lysine <=> [Dihydrolipoyllysine-residue acetyltransferase] S-acetyldihydrolipoyllysine + Thiamin diphosphate (R03270, EC 1.2.4.1). Catalysed by pyruvate dehydrogenase E1 component: aceE.
3) [Dihydrolipoyllysine-residue acetyltransferase] S-acetyldihydrolipoyllysine => Acetyl-CoA + Enzyme N6-(dihydrolipoyl)lysine. Acetyl-CoA + Enzyme N6-(dihydrolipoyl)lysine <=> CoA + [Dihydrolipoyllysine-residue acetyltransferase] S-acetyldihydrolipoyllysine (R02569, EC 2.3.1.12). Catalysed by pyruvate dehydrogenase E2 component (dihydrolipoyllysine-residue acetyltransferase): pdhC_2 (L21SP4_01433), aceF (L21SP4_02204).
  Alternative to steps 1-3: Pyruvate => Acetyl-CoA. Pyruvate + CoA + NAD+ <=> Acetyl-CoA + CO2 + NADH + H+ (R00209, EC 1.2.1.104). Catalysed by pyruvate dehydrogenase E1 component: aceE; dihydrolipoyl dehydrogenase: pdhD (L21SP4_01434); pyruvate dehydrogenase E2 component (dihydrolipoyllysine-residue acetyltransferase): pdhC_2, aceF. Alternatively: 2 Reduced ferredoxin + Acetyl-CoA + CO2 + 2 H+ <=> 2 Oxidized ferredoxin + Pyruvate + CoA (R01196, EC 1.2.7.1). Catalysed by pyruvate-ferredoxin/flavodoxin oxidoreductase: nifJ (L21SP4_00338). Alternatively: Pyruvate + CoA + Oxidized flavodoxin <=> Acetyl-CoA + CO2 + Reduced flavodoxin (R10866, EC 1.2.8.1). Catalysed by pyruvate-ferredoxin/flavodoxin oxidoreductase: nifJ.
4) Enzyme N6-(dihydrolipoyl)lysine => Enzyme N6-(lipoyl)lysine. Enzyme N6-(dihydrolipoyl)lysine + NAD+ <=> Enzyme N6-(lipoyl)lysine + NADH + H+ (R07618, EC 1.8.1.4). Catalysed by dihydrolipoyl dehydrogenase: pdhD.

[Reaction sequence 6 (genes listed for only part of it)]
1) Pyruvate => (R)-2-Methylmalate. Reaction R07399. No gene is listed for this step.
2) (R)-2-Methylmalate => 2-Methylmaleate. (R)-2-Methylmalate <=> 2-Methylmaleate + H2O (R03896, EC 4.2.1.35). Catalysed by 3-isopropylmalate/(R)-2-methylmalate dehydratase large subunit: leuC; 3-isopropylmalate/(R)-2-methylmalate dehydratase small subunit: leuD1.
3) 2-Methylmaleate => D-erythro-3-Methylmalate. 2-Methylmaleate + H2O <=> D-erythro-3-Methylmalate (R03898, EC 4.2.1.35). Catalysed by 3-isopropylmalate/(R)-2-methylmalate dehydratase large subunit: leuC; 3-isopropylmalate/(R)-2-methylmalate dehydratase small subunit: leuD1.
4) D-erythro-3-Methylmalate => 2-Oxobutanoate. 2-Oxobutanoate + CO2 + NADH + H+ <=> D-erythro-3-Methylmalate + NAD+ (R00994, EC 1.1.1.85). Catalysed by 3-isopropylmalate dehydrogenase: leuB.

[Further reactions]
  L-Aspartate => 4-Phospho-L-aspartate. ATP + L-Aspartate <=> ADP + 4-Phospho-L-aspartate (R00480, EC 2.7.2.4). Catalysed by aspartate kinase: lysC (L21SP4_01846).
  4-Phospho-L-aspartate => L-Aspartate 4-semialdehyde. L-Aspartate 4-semialdehyde + Orthophosphate + NADP+ <=> 4-Phospho-L-aspartate + NADPH + H+ (R02291, EC 1.2.1.11). Catalysed by aspartate-semialdehyde dehydrogenase: asd (L21SP4_00344).
  Links 2-Oxoglutarate + L-Phenylalanine and L-Glutamate + Phenylpyruvate. L-Phenylalanine + 2-Oxoglutarate <=> Phenylpyruvate + L-Glutamate (R00694, EC 2.6.1.1). Catalysed by aspartate aminotransferase: aspC (L21SP4_02149).
  Links 2-Oxoglutarate + L-Tyrosine and L-Glutamate + 3-(4-Hydroxyphenyl)pyruvate. L-Tyrosine + 2-Oxoglutarate <=> 3-(4-Hydroxyphenyl)pyruvate + L-Glutamate (R00734, EC 2.6.1.1). Catalysed by aspartate aminotransferase: aspC.
  2-Oxoglutarate => Succinyl-CoA. 2-Oxoglutarate + CoA + NAD+ <=> Succinyl-CoA + CO2 + NADH + H+ (R08549, EC 1.2.1.105). Catalysed by dihydrolipoyl dehydrogenase: pdhD.
  2-Oxoadipate => Glutaryl-CoA. 2-Oxoadipate + CoA + NAD+ <=> Glutaryl-CoA + CO2 + NADH + H+ (R01933, EC 1.2.1.-). Catalysed by dihydrolipoyl dehydrogenase: pdhD.
  3-Methyl-2-oxobutanoic acid => 2-Methylpropanoyl-CoA. 3-Methyl-2-oxobutanoic acid + CoA + NAD+ <=> 2-Methylpropanoyl-CoA + CO2 + NADH + H+ (R01210, EC 1.2.1.25). Catalysed by dihydrolipoyl dehydrogenase: pdhD; 2-oxoisovalerate dehydrogenase E1 component: L21SP4_01431, L21SP4_02476.
  2-Oxobutanoate <=> (S)-2-Aminobutanoate. (S)-2-Aminobutanoate + 2-Oxoglutarate <=> 2-Oxobutanoate + L-Glutamate (R10991, EC 2.6.1.42). Catalysed by branched-chain amino acid aminotransferase: ilvE_2.
  (S)-3-Methyl-2-oxopentanoic acid => (S)-2-Methylbutanoyl-CoA. (S)-3-Methyl-2-oxopentanoic acid + CoA + NAD+ <=> (S)-2-Methylbutanoyl-CoA + CO2 + NADH + H+ (R03171, EC 1.2.1.25). Catalysed by dihydrolipoyl dehydrogenase: pdhD; 2-oxoisovalerate dehydrogenase E1 component: L21SP4_01431, L21SP4_02476.
  Oxaloacetate <=> L-Aspartate. L-Aspartate + 2-Oxoglutarate <=> Oxaloacetate + L-Glutamate (R00355, EC 2.6.1.1). Catalysed by aspartate aminotransferase: aspC.
  alpha-Isopropylmalate => (2R,3S)-3-Isopropylmalate. (2R,3S)-3-Isopropylmalate <=> alpha-Isopropylmalate (R10170, EC 4.2.1.33). Catalysed by 3-isopropylmalate/(R)-2-methylmalate dehydratase large subunit: leuC; 3-isopropylmalate/(R)-2-methylmalate dehydratase small subunit: leuD1.
  (2R,3S)-3-Isopropylmalate => 4-Methyl-2-oxopentanoate. (2R,3S)-3-Isopropylmalate + NAD+ <=> 4-Methyl-2-oxopentanoate + CO2 + NADH + H+ (R10052, EC 1.1.1.85). Catalysed by 3-isopropylmalate dehydrogenase: leuB.
  4-Methyl-2-oxopentanoate <=> L-Leucine. L-Leucine + 2-Oxoglutarate <=> 4-Methyl-2-oxopentanoate + L-Glutamate (R01090, EC 2.6.1.42). Catalysed by branched-chain amino acid aminotransferase: ilvE_2.
  4-Methyl-2-oxopentanoate => 3-Methylbutanoyl-CoA. 4-Methyl-2-oxopentanoate + CoA + NAD+ <=> 3-Methylbutanoyl-CoA + CO2 + NADH + H+ (R01651, EC 1.2.1.25). Catalysed by dihydrolipoyl dehydrogenase: pdhD; 2-oxoisovalerate dehydrogenase E1 component: L21SP4_01431, L21SP4_02476.
  2-(2'-Methylthio)ethylmalic acid <=> 3-(2'-Methylthio)ethylmalic acid (R08620, EC 4.2.1.170). Catalysed by 3-isopropylmalate/(R)-2-methylmalate dehydratase large subunit: leuC.
  Links 2-Oxo-5-methylthiopentanoic acid and Homomethionine. 2-Oxo-5-methylthiopentanoic acid + L-Amino acid <=> Homomethionine + 2-Oxo acid (R08622, EC 2.6.1.-). Catalysed by branched-chain amino acid aminotransferase: ilvE_2.
  2-(3'-Methylthio)propylmalic acid <=> 3-(3'-Methylthio)propylmalic acid (R08624, EC 4.2.1.170). Catalysed by 3-isopropylmalate/(R)-2-methylmalate dehydratase large subunit: leuC.
  Links 2-Oxo-6-methylthiohexanoic acid and Dihomomethionine. 2-Oxo-6-methylthiohexanoic acid + L-Amino acid <=> Dihomomethionine + 2-Oxo acid (R08626, EC 2.6.1.-). Catalysed by branched-chain amino acid aminotransferase: ilvE_2.
  2-(4'-Methylthio)butylmalic acid <=> 3-(4'-Methylthio)butylmalic acid (R08628, EC 4.2.1.170). Catalysed by 3-isopropylmalate/(R)-2-methylmalate dehydratase large subunit: leuC.
  2-(5'-Methylthio)pentylmalic acid <=> 3-(5'-Methylthio)pentylmalic acid (R08634, EC 4.2.1.170). Catalysed by 3-isopropylmalate/(R)-2-methylmalate dehydratase large subunit: leuC.
  2-(6'-Methylthio)hexylmalic acid <=> 3-(6'-Methylthio)hexylmalic acid (R08641, EC 4.2.1.170). Catalysed by 3-isopropylmalate/(R)-2-methylmalate dehydratase large subunit: leuC.
  2-(7'-Methylthio)heptylmalic acid <=> 3-(7'-Methylthio)heptylmalic acid (R08645, EC 4.2.1.170). Catalysed by 3-isopropylmalate/(R)-2-methylmalate dehydratase large subunit: leuC.

Name of this pathway: 2-Oxocarboxylic acid metabolism - Kiritimatiella glycovorans
KEGG pathway vbl01210
Class: Pathway map

[Modules complete in this genome]
  Valine/isoleucine biosynthesis, pyruvate => valine / 2-oxobutanoate => isoleucine (M00019)
  Ornithine biosynthesis, glutamate => ornithine (M00028)
  Citrate cycle, first carbon oxidation, oxaloacetate => 2-oxoglutarate (M00010)
  Leucine biosynthesis, 2-oxoisovalerate => 2-oxoisocaproate (M00432)
  Pyruvate oxidation, pyruvate => acetyl-CoA (M00307)
